Methane metabolism in Hafnia alvei ATCC 51873
Subsystem of AGORA2 Hafnia alvei ATCC 51873, a genome-scale metabolic model of Hafnia alvei ATCC 51873, version 2.01. It holds 3 reactions and 2 genes.
Reactions are grouped by the subsystem they have in other AGORA2 strains.

- D-arabino-6-Phospho-hex-3-ulose <=> D-Fructose 6-phosphate in the cytoplasm. 6-phospho-3-hexuloisomerase (EC 5.3.1.27), encoded by g.23113.CDS.4293.
- hydroxymethylglutathione + Nicotinamide adenine dinucleotide <=> S-formylglutathionate(1-) + proton + Nicotinamide adenine dinucleotide - reduced in the cytoplasm. formaldehyde dehydrogenase (EC 1.1.1, 1.1.1.284), encoded by g.23113.CDS.3509.
- S-(hydroxymethyl)glutathione(1-) + Nicotinamide adenine dinucleotide phosphate <=> S-formylglutathionate(1-) + proton + Nicotinamide adenine dinucleotide phosphate - reduced in the cytoplasm. S-(hydroxymethyl)glutathione:NADP+ oxidoreductase (EC 1.1.1.284), encoded by g.23113.CDS.3509.